Pathway: Biosynthesis of unsaturated fatty acids - Yersinia pestis D106004
KEGG pathway ypd01040
Organism: Yersinia pestis D106004 (Prokaryotes > Bacteria > Enterobacteria > Yersinia)
The steps and any description are KEGG's general ones. This genome's genes are matched to them by orthology.
Class: Metabolism > Lipid metabolism

## Reactions
* Palmitoyl-CoA => Hexadecanoic acid. Palmitoyl-CoA + H2O <=> CoA + Hexadecanoic acid (R01274, EC 3.1.2.2, 3.1.2.20, 3.1.2.-). Catalysed by acyl-CoA thioesterase I: YPD4_2702; acyl-CoA thioesterase II: tesB (YPD4_2752); acyl-CoA thioesterase: YPD4_1930.
